Folate Biosynthesis in Staphylococcus aureus subsp. aureus USA300
Subsystem of Staphylococcus_aureus_subsp._aureus_USA300_SEED_model (yw595/SEED), a genome-scale metabolic model of Staphylococcus aureus subsp. aureus USA300. It holds 17 reactions and 10 genes.

1. GTP 7,8-8,9-dihydrolase (rxn00302), EC 3.5.4.16
   H2O + GTP → Formamidopyrimidine nucleoside triphosphate  (cytosol)
   Genes: peg.631

2. Formamidopyrimidine nucleoside triphosphate 7,8-8,9-dihydrolase (rxn03419), EC 3.5.4.16
   H2O + Formamidopyrimidine nucleoside triphosphate ⇌ Formate + H+ + 2,5-Diaminopyrimidine nucleoside triphosphate  (cytosol)
   Genes: peg.631

3. Formate:tetrahydrofolate ligase (ADP-forming) (rxn00690), EC 3.5.4.9
   ATP + Formate + Tetrahydrofolate ⇌ ADP + Phosphate + 10-Formyltetrahydrofolate  (cytosol)
   Genes: peg.1693

4. GTP 7,8-8,9-dihydrolase (rxn03421), EC 3.5.4.16
   2,5-Diaminopyrimidine nucleoside triphosphate ⇌ 2,5-Diamino-6-(5'-triphosphoryl-3',4'-trihydroxy-2'-oxopentyl)- amino-4-oxopyrimidine  (cytosol)
   Genes: peg.631

5. 2-Amino-4-hydroxy-6-(erythro-1,2,3-trihydroxypropyl) (rxn03174), EC 3.5.4.16
   2,5-Diamino-6-(5'-triphosphoryl-3',4'-trihydroxy-2'-oxopentyl)- amino-4-oxopyrimidine → H2O + 7,8-Dihydroneopterin 3'-triphosphate  (cytosol)
   Genes: peg.631

6. 2-Amino-4-hydroxy-6-(D-erythro-1,2,3-trihydroxypropyl)-7,8- (rxn02504), EC 4.1.2.25
   Dihydroneopterin ⇌ Glycolaldehyde + 6-hydroxymethyl dihydropterin  (cytosol)
   Genes: peg.373

7. ATP:2-amino-4-hydroxy-6-hydroxymethyl-7,8-dihydropteridine (rxn02503), EC 2.7.6.3
   ATP + 6-hydroxymethyl dihydropterin ⇌ AMP + 2-Amino-4-hydroxy-6-hydroxymethyl-7-8-dihydropteridinediphosphate  (cytosol)
   Genes: peg.374

8. 2-Amino-4-hydroxy-6-hydroxymethyl-7,8-dihydropteridine- (rxn02201), EC 2.5.1.15
   ABEE + 2-Amino-4-hydroxy-6-hydroxymethyl-7-8-dihydropteridinediphosphate → PPi + Dihydropteroate  (cytosol)
   Genes: peg.372

9. 2-Amino-4-hydroxy-6-hydroxymethyl-7,8-dihydropteridine:4- (rxn02200), EC 2.5.1.15
   ABEE + 6-hydroxymethyl dihydropterin ⇌ H2O + Dihydropteroate  (cytosol)
   Genes: peg.372

10. 7,8-dihydropteroate:L-glutamate ligase (ADP-forming) (rxn01603), EC 6.3.2.17
   ATP + L-Glutamate + Dihydropteroate → ADP + Phosphate + H+ + Dihydrofolate  (cytosol)
   Genes: peg.689

11. 5,6,7,8-Tetrahydrofolate:NADP+ oxidoreductase (rxn00686), EC 1.5.1.3
   NADP + Tetrahydrofolate ⇌ NADPH + H+ + Dihydrofolate  (cytosol)
   Genes: peg.1541

12. Dihydrofolate:NADP+ oxidoreductase (rxn01602), EC 1.5.1.3
   NADP + Dihydrofolate ⇌ NADPH + H+ + Folate  (cytosol)
   Genes: peg.1541

13. 5,10-Methylenetetrahydrofolate:glycine hydroxymethyltransferase (rxn00692), EC 2.1.2.1
   H2O + Glycine + 5-10-Methylenetetrahydrofolate ⇌ L-Serine + Tetrahydrofolate  (cytosol)
   Genes: peg.503

14. Tetrahydrofolate:L-glutamate gamma-ligase (ADP-forming) (rxn00689), EC 6.3.2.17
   ATP + L-Glutamate + Tetrahydrofolate → ADP + Phosphate + H+ + THF-L-glutamate  (cytosol)
   Genes: peg.689

15. 5,10-methylenetetrahydrofolate:NADP+ oxidoreductase (rxn00907), EC 1.5.1.5
   NADP + 5-10-Methylenetetrahydrofolate ⇌ NADPH + 5-10-Methenyltetrahydrofolate  (cytosol)
   Genes: peg.1693

16. chorismate:L-glutamine aminotransferase (rxn01257), EC 2.6.1.85
   L-Glutamine + Chorismate ⇌ L-Glutamate + ADC  (cytosol)
   Genes: peg.1497

17. 4-amino-4-deoxychorismate pyruvate-lyase (rxn03841), EC 4.1.3.38
   ADC → Pyruvate + H+ + ABEE  (cytosol)
   Genes: peg.1667

Genes: peg.631, peg.372, peg.1667, peg.373, peg.503, peg.1693, peg.689, peg.374, peg.1497, peg.1541